Polyketide sugar unit biosynthesis in Salmonella heidelberg (strain SL476)
Subsystem of Path2Models BMID000000141208, a genome-scale metabolic model of Salmonella heidelberg (strain SL476). It holds 4 reactions and 10 genes.
The model assigns no subsystems; reactions are grouped by the KEGG pathway of their KEGG reaction, so a group may be only a fragment of its pathway. Arrows are two-way because the pipeline did not curate directions.

1. dTDP-6-deoxy-L-talose:NADP+ 4-oxidoreductase, EC 1.1.1.133, 1.1.1.134
   H(+) + dTDP-4-dehydro-6-deoxy-L-mannose(2-) + NADPH <=> NADP(+) + dTDP-6-deoxy-beta-L-mannose  (intracellular)
   Genes: SeHA_C2322 or MetaCyc_GH9O_932_MONOMER
   KEGG R02776, R02777

2. dTDP-4-dehydro-6-deoxy-D-glucose 3,5-epimerase, EC 5.1.3.13
   dTDP-4-dehydro-6-deoxy-L-mannose(2-) <=> dTDP-4-dehydro-6-deoxy-alpha-D-glucose  (intracellular)
   Genes: SeHA_C2320 or MetaCyc_GH9O_934_MONOMER
   KEGG R06514

3. dTDPglucose 4,6-hydro-lyase, EC 4.2.1.46
   H2O + dTDP-4-dehydro-6-deoxy-alpha-D-glucose <=> dTDP-alpha-D-glucose  (intracellular)
   Genes: SeHA_C2323 or SeHA_C4251 or MetaCyc_GH9O_931_MONOMER or MetaCyc_GH9O_4857_MONOMER
   KEGG R06513

4. dTTP:alpha-D-glucose-1-phosphate thymidylyltransferase, EC 2.7.7.24, 2.7.7.33
   H(+) + diphosphate(3-) + dTDP-alpha-D-glucose <=> H(+) + dTTP(3-) + alpha-D-glucose 1-phosphate(2-)  (intracellular)
   Genes: SeHA_C2321 or MetaCyc_GH9O_4858_MONOMER
   KEGG R02328